One subsystem of BiGGr 562_54942, a genome-scale metabolic model of Escherichia coli (genome 562.54942): 301 reactions and 274 genes (part 1 of 2).
The model file names no subsystems; reactions are grouped by the subsystem or pathway that their identifiers have in BiGG, VMH, KEGG or MetaCyc, so a group may be only a fragment of its pathway.

1. sucrose transport via PEP:Pyr  (periplasm)
   phosphonatoenolpyruvate [cytosol] + sucrose [periplasm] => pyruvate [cytosol] + sucrose 6(F)-phosphate(2-) [cytosol]
   Genes: ECAGCDON_02337 and ECAGCDON_02335 and ECAGCDON_02336 and ECAGCDON_02349

2. pyruvate reversible transport via proton symport (periplasm)
   hydron [periplasm] + pyruvate [periplasm] <=> hydron [cytosol] + pyruvate [cytosol]

3. 2-oxoglutarate reversible transport via symport (periplasm)
   2-oxoglutarate(2-) [periplasm] + hydron [periplasm] <=> 2-oxoglutarate(2-) [cytosol] + hydron [cytosol]
   Genes: ECAGCDON_02510

4. L-tryptophan reversible transport via proton symport (periplasm)
   hydron [periplasm] + L-tryptophan zwitterion [periplasm] <=> hydron [cytosol] + L-tryptophan zwitterion [cytosol]
   Genes: ECAGCDON_03068 or ECAGCDON_03629 or ECAGCDON_00105

5. L-tyrosine reversible transport via proton symport (periplasm)
   hydron [periplasm] + L-tyrosine [periplasm] <=> hydron [cytosol] + L-tyrosine [cytosol]
   Genes: ECAGCDON_01821 or ECAGCDON_00105

6. Xanthosine transport via proton symport (periplasm)
   hydron [periplasm] + xanthosine [periplasm] <=> hydron [cytosol] + xanthosine [cytosol]
   Genes: ECAGCDON_02325

7. acetoacetate transport via proton symport  (periplasm)
   acetoacetate [periplasm] + hydron [periplasm] <=> acetoacetate [cytosol] + hydron [cytosol]
   Genes: ECAGCDON_02138

8. L-arabinose transport via proton symport (periplasm)
   aldehydo-L-arabinose [periplasm] + hydron [periplasm] <=> aldehydo-L-arabinose [cytosol] + hydron [cytosol]
   Genes: ECAGCDON_02760

9. L-arabinose transport via proton antiport (periplasm)
   aldehydo-L-arabinose [cytosol] + hydron [periplasm] => aldehydo-L-arabinose [periplasm] + hydron [cytosol]
   Genes: ECAGCDON_01438

10. L-arabinose transport via ABC system (periplasm), EC 3.6.3.17
   aldehydo-L-arabinose [periplasm] + ATP(4-) [cytosol] + H2O [cytosol] => ADP(3-) [cytosol] + aldehydo-L-arabinose [cytosol] + hydron [cytosol] + phosphate [cytosol]
   Genes: ECAGCDON_01813 and ECAGCDON_01815 and ECAGCDON_01814

11. adenine transport via proton symport (reversible) (periplasm)
   adenine [periplasm] + hydron [periplasm] <=> adenine [cytosol] + hydron [cytosol]
   Genes: ECAGCDON_03571 or ECAGCDON_03634 or ECAGCDON_03583

12. allantoin transport in via proton symport (periplasm)
   1-(5-hydroxy-2-oxo-2,3-dihydroimidazol-4-yl)urea [periplasm] + hydron [periplasm] <=> 1-(5-hydroxy-2-oxo-2,3-dihydroimidazol-4-yl)urea [cytosol] + hydron [cytosol]
   Genes: ECAGCDON_00408

13. L-asparagine reversible transport via proton symport (periplasm)
   L-asparagine [periplasm] + hydron [periplasm] <=> L-asparagine [cytosol] + hydron [cytosol]
   Genes: ECAGCDON_01364

14. L-fucose transport via proton symport (periplasm)
   alpha-L-fucose [periplasm] + hydron [periplasm] <=> alpha-L-fucose [cytosol] + hydron [cytosol]
   Genes: ECAGCDON_02719

15. D-galactarte transport via proton symport, reversible (periplasm)
   galactarate(2-) [periplasm] + hydron [periplasm] <=> galactarate(2-) [cytosol] + hydron [cytosol]
   Genes: ECAGCDON_02707 or ECAGCDON_03034

16. acetate reversible transport via proton symport (periplasm)
   acetate [periplasm] + hydron [periplasm] <=> acetate [cytosol] + hydron [cytosol]
   Genes: ECAGCDON_00009

17. 2-dehydro-3-deoxy-D-gluconate transport via proton symport, reversible (periplasm)
   2-dehydro-3-deoxy-D-gluconate [periplasm] + hydron [periplasm] <=> 2-dehydro-3-deoxy-D-gluconate [cytosol] + hydron [cytosol]
   Genes: ECAGCDON_03829

18. Butyrate transport via proton symport, reversible (periplasm)
   butyrate [periplasm] + hydron [periplasm] <=> butyrate [cytosol] + hydron [cytosol]
   Genes: ECAGCDON_02138

19. L-carnitine outward transport (H+ antiport)
   (R)-carnitine [periplasm] + hydron [periplasm] <=> (R)-carnitine [cytosol] + hydron [cytosol]
   Genes: ECAGCDON_04036

20. D-carnitine outward transport (H+ antiport)
   (S)-carnitine [periplasm] + hydron [periplasm] <=> (S)-carnitine [cytosol] + hydron [cytosol]
   Genes: ECAGCDON_04036

21. L-carnitine/D-carnitine antiporter (periplasm)
   (S)-carnitine [cytosol] + (R)-carnitine [periplasm] => (S)-carnitine [periplasm] + (R)-carnitine [cytosol]
   Genes: ECAGCDON_00037

22. D-carnitine transport via ABC system (periplasm)
   ATP(4-) [cytosol] + (S)-carnitine [periplasm] + H2O [cytosol] => ADP(3-) [cytosol] + (S)-carnitine [cytosol] + hydron [cytosol] + phosphate [cytosol]
   Genes: ECAGCDON_02595 and ECAGCDON_02593 and ECAGCDON_02594

23. cronobetaine outward transport (H+ antiport)
   (E)-4-(trimethylammonio)but-2-enoate [periplasm] + hydron [periplasm] <=> (E)-4-(trimethylammonio)but-2-enoate [cytosol] + hydron [cytosol]
   Genes: ECAGCDON_04036

24. phenylacetaldehyde reversible transport via proton symport (periplasm)
   hydron [periplasm] + phenylacetaldehyde [periplasm] <=> hydron [cytosol] + phenylacetaldehyde [cytosol]

25. L-lactate reversible transport via proton symport (periplasm)
   hydron [periplasm] + (S)-lactate [periplasm] <=> hydron [cytosol] + (S)-lactate [cytosol]
   Genes: ECAGCDON_03520 or ECAGCDON_02889

26. L-idonate transport via proton symport, reversible (periplasm), EC 3.6.3
   hydron [periplasm] + L-idonate [periplasm] <=> hydron [cytosol] + L-idonate [cytosol]
   Genes: ECAGCDON_04189

27. Indole transport via proton symport, irreversible (periplasm)
   hydron [cytosol] + 3H-indole [cytosol] => hydron [periplasm] + 3H-indole [periplasm]
   Genes: ECAGCDON_03173 and ECAGCDON_03172 and ECAGCDON_02947

28. succinate transport via proton symport (2 H) (periplasm)
   2 hydron [periplasm] + succinate(2-) [periplasm] => 2 hydron [cytosol] + succinate(2-) [cytosol]
   Genes: ECAGCDON_03440 or ECAGCDON_00009

29. L-proline reversible transport via proton symport (periplasm)
   hydron [periplasm] + L-proline [periplasm] <=> hydron [cytosol] + L-proline [cytosol]
   Genes: ECAGCDON_04036 or ECAGCDON_00302

30. D-fructuronate transport via proton symport, reversible (periplasm)
   D-fructofuranuronate [periplasm] + hydron [periplasm] <=> D-fructofuranuronate [cytosol] + hydron [cytosol]
   Genes: ECAGCDON_04250

31. D-glycerate transport via proton symport, reversible (periplasm)
   D-glycerate [periplasm] + hydron [periplasm] <=> D-glycerate [cytosol] + hydron [cytosol]
   Genes: ECAGCDON_03034 or ECAGCDON_02707

32. L-glutamate transport via proton symport, reversible (periplasm)
   L-glutamate(1-) [periplasm] + hydron [periplasm] <=> L-glutamate(1-) [cytosol] + hydron [cytosol]
   Genes: ECAGCDON_04001

33. 4-aminobutyrate/glutamate antiport (periplasm)
   gamma-aminobutyric acid [cytosol] + L-glutamate(1-) [periplasm] <=> gamma-aminobutyric acid [periplasm] + L-glutamate(1-) [cytosol]
   Genes: ECAGCDON_01403

34. 4-aminobutyrate transport in via proton symport (periplasm)
   gamma-aminobutyric acid [periplasm] + hydron [periplasm] => gamma-aminobutyric acid [cytosol] + hydron [cytosol]
   Genes: ECAGCDON_02579

35. L-histidine reversible transport via proton symport (periplasm)
   hydron [periplasm] + L-histidine zwitterion [periplasm] <=> hydron [cytosol] + L-histidine zwitterion [cytosol]
   Genes: ECAGCDON_00105

36. D-galacturonate transport via proton symport, reversible (periplasm)
   aldehydo-D-galacturonate [periplasm] + hydron [periplasm] <=> aldehydo-D-galacturonate [cytosol] + hydron [cytosol]
   Genes: ECAGCDON_03005

37. D-gluconate transport via proton symport, reversible (periplasm)
   D-gluconate [periplasm] + hydron [periplasm] <=> D-gluconate [cytosol] + hydron [cytosol]
   Genes: ECAGCDON_04250 or ECAGCDON_03343 or ECAGCDON_03324 or ECAGCDON_04189

38. D-glucarate transport via proton symport, reversible (periplasm)
   D-glucarate(2-) [periplasm] + hydron [periplasm] <=> D-glucarate(2-) [cytosol] + hydron [cytosol]
   Genes: ECAGCDON_03034 or ECAGCDON_02707

39. 3-phenylpropionate transport via proton symport, reversible (periplasm)
   hydron [periplasm] + 3-phenylpropionate [periplasm] <=> hydron [cytosol] + 3-phenylpropionate [cytosol]
   Genes: ECAGCDON_02459

40. D-glucuronate transport via proton symport, reversible (periplasm)
   D-glucopyranuronate [periplasm] + hydron [periplasm] <=> D-glucopyranuronate [cytosol] + hydron [cytosol]
   Genes: ECAGCDON_03829 or ECAGCDON_03005

41. glycolate transport via proton symport, reversible (periplasm)
   glycolate [periplasm] + hydron [periplasm] <=> glycolate [cytosol] + hydron [cytosol]
   Genes: ECAGCDON_03520 or ECAGCDON_02889

42. hexanoate transport via proton symport, reversible (periplasm)
   hydron [periplasm] + hexanoate [periplasm] <=> hydron [cytosol] + hexanoate [cytosol]
   Genes: ECAGCDON_02138

43. D-lactate transport via proton symport (periplasm)
   hydron [periplasm] + (R)-lactate [periplasm] <=> hydron [cytosol] + (R)-lactate [cytosol]
   Genes: ECAGCDON_03520 or ECAGCDON_02889

44. L-phenylalanine reversible transport via proton symport (periplasm)
   hydron [periplasm] + L-phenylalanine zwitterion [periplasm] <=> hydron [cytosol] + L-phenylalanine zwitterion [cytosol]
   Genes: ECAGCDON_00474 or ECAGCDON_00105

45. 5-Dehydro-D-gluconate transport via proton symport, reversible (periplasm)
   5-dehydro-D-gluconate [periplasm] + hydron [periplasm] <=> 5-dehydro-D-gluconate [cytosol] + hydron [cytosol]
   Genes: ECAGCDON_04189

46. 5-Methylthio-D-ribose transport via proton symport (periplasm)
   S-methyl-5-thio-D-ribofuranose [cytosol] + hydron [cytosol] => S-methyl-5-thio-D-ribofuranose [periplasm] + hydron [periplasm]

47. thymidine transport in via proton symport (periplasm)
   hydron [periplasm] + thymidine [periplasm] => hydron [cytosol] + thymidine [cytosol]
   Genes: ECAGCDON_02879 or ECAGCDON_02310

48. 3-hydroxypropionate transport via proton symport (periplasm)
   3-hydroxypropionate [cytosol] + hydron [cytosol] => 3-hydroxypropionate [periplasm] + hydron [periplasm]

49. D-xylose transport in via proton symport (periplasm)
   hydron [periplasm] + D-xylopyranose [periplasm] => hydron [cytosol] + D-xylopyranose [cytosol]
   Genes: ECAGCDON_03951

50. p-aminobenzoyl glutamate:H+ symporter
   N-(4-aminobenzoyl)-L-glutamate [periplasm] + hydron [periplasm] <=> N-(4-aminobenzoyl)-L-glutamate [cytosol] + hydron [cytosol]
   Genes: ECAGCDON_01247

51. 3-hydroxycinnamic acid transport via proton symport, reversible (periplasm)
   trans-3-coumarate [periplasm] + hydron [periplasm] <=> trans-3-coumarate [cytosol] + hydron [cytosol]
   Genes: GAP

52. 3-(3-hydroxyphenyl)propionate transport via proton symport, reversible (periplasm)
   3-(3-hydroxyphenyl)propanoate [periplasm] + hydron [periplasm] <=> 3-(3-hydroxyphenyl)propanoate [cytosol] + hydron [cytosol]
   Genes: GAP

53. uridine transport in via proton symport (periplasm)
   hydron [periplasm] + uridine [periplasm] => hydron [cytosol] + uridine [cytosol]
   Genes: ECAGCDON_02325

54. L-xylulose transport in via proton symport (periplasm)
   hydron [periplasm] + L-xylulose [periplasm] => hydron [cytosol] + L-xylulose [cytosol]
   Genes: ECAGCDON_03492 and ECAGCDON_03493 and ECAGCDON_03494

55. N-acetylneuraminate proton symport (periplasm)
   N-acetyl-beta-neuraminate [periplasm] + hydron [periplasm] => N-acetyl-beta-neuraminate [cytosol] + hydron [cytosol]
   Genes: ECAGCDON_03132

56. adenosine transport in via proton symport (periplasm)
   adenosine [periplasm] + hydron [periplasm] => adenosine [cytosol] + hydron [cytosol]
   Genes: ECAGCDON_02879 or ECAGCDON_02310

57. L-aspartate transport in via proton symport (periplasm)
   L-aspartate(1-) [periplasm] + hydron [periplasm] => L-aspartate(1-) [cytosol] + hydron [cytosol]
   Genes: ECAGCDON_04001

58. succinate:aspartate antiporter (periplasm)
   L-aspartate(1-) [periplasm] + succinate(2-) [cytosol] <=> L-aspartate(1-) [cytosol] + succinate(2-) [periplasm]
   Genes: ECAGCDON_04065 or ECAGCDON_04049 or ECAGCDON_00524

59. L-aspartate uptake via facillitated diffusion
   L-aspartate(1-) [periplasm] <=> L-aspartate(1-) [cytosol]
   Genes: ECAGCDON_01107

60. succinate:fumarate antiporter (periplasm)
   fumarate(2-) [periplasm] + succinate(2-) [cytosol] <=> fumarate(2-) [cytosol] + succinate(2-) [periplasm]
   Genes: ECAGCDON_04049 or ECAGCDON_00524 or ECAGCDON_04065

61. fumarate transport via diffusion in (periplasm)
   fumarate(2-) [periplasm] <=> fumarate(2-) [cytosol]
   Genes: ECAGCDON_01107

62. Tartrate/succinate antiporter (periplasm)
   succinate(2-) [cytosol] + L-tartrate(2-) [periplasm] <=> succinate(2-) [periplasm] + L-tartrate(2-) [cytosol]
   Genes: ECAGCDON_02975

63. Succintate transport via proton symport (3 H) (periplasm)
   3 hydron [periplasm] + succinate(2-) [periplasm] => 3 hydron [cytosol] + succinate(2-) [cytosol]
   Genes: ECAGCDON_04049 or ECAGCDON_04065

64. Citrate transport via succinate antiport (periplasm)
   citrate(3-) [periplasm] + succinate(2-) [cytosol] => citrate(3-) [cytosol] + succinate(2-) [periplasm]
   Genes: ECAGCDON_00515

65. citrate transport out via proton antiport (periplasm)
   citrate(3-) [cytosol] + hydron [periplasm] => citrate(3-) [periplasm] + hydron [cytosol]

66. succinate:malate antiporter (periplasm)
   (S)-malate(2-) [periplasm] + succinate(2-) [cytosol] <=> (S)-malate(2-) [cytosol] + succinate(2-) [periplasm]
   Genes: ECAGCDON_04065 or ECAGCDON_04049 or ECAGCDON_00524

67. L-malate transport out via proton antiport (periplasm)
   hydron [periplasm] + (S)-malate(2-) [cytosol] => hydron [cytosol] + (S)-malate(2-) [periplasm]

68. Malate transport via proton symport (2 H) (periplasm)
   2 hydron [periplasm] + (S)-malate(2-) [periplasm] => 2 hydron [cytosol] + (S)-malate(2-) [cytosol]
   Genes: ECAGCDON_03440

69. Malate transport via proton symport (3 H) (periplasm)
   3 hydron [periplasm] + (S)-malate(2-) [periplasm] => 3 hydron [cytosol] + (S)-malate(2-) [cytosol]
   Genes: ECAGCDON_04049 or ECAGCDON_04065

70. succinate:D-tartrate antiporter (periplasm)
   succinate(2-) [cytosol] + D-tartrate(2-) [periplasm] <=> succinate(2-) [periplasm] + D-tartrate(2-) [cytosol]
   Genes: ECAGCDON_04049

71. succinate transport via diffusion in (periplasm)
   succinate(2-) [periplasm] <=> succinate(2-) [cytosol]
   Genes: ECAGCDON_01107

72. Aspartate transport via proton symport (2 H) (periplasm)
   L-aspartate(1-) [periplasm] + 2 hydron [periplasm] => L-aspartate(1-) [cytosol] + 2 hydron [cytosol]
   Genes: ECAGCDON_03440

73. L-asparate transport via proton symport (3 H) (periplasm)
   L-aspartate(1-) [periplasm] + 3 hydron [periplasm] => L-aspartate(1-) [cytosol] + 3 hydron [cytosol]
   Genes: ECAGCDON_04065 or ECAGCDON_04049

74. deoxyguanosine transport in via proton symport (periplasm)
   2'-deoxyguanosine [periplasm] + hydron [periplasm] => 2'-deoxyguanosine [cytosol] + hydron [cytosol]
   Genes: ECAGCDON_02879

75. deoxyinosine transport in via proton symport (periplasm)
   2'-deoxyinosine [periplasm] + hydron [periplasm] => 2'-deoxyinosine [cytosol] + hydron [cytosol]
   Genes: ECAGCDON_02879

76. deoxyuridine transport in via proton symport (periplasm)
   2'-deoxyuridine [periplasm] + hydron [periplasm] => 2'-deoxyuridine [cytosol] + hydron [cytosol]
   Genes: ECAGCDON_02310 or ECAGCDON_02879

77. D-galactose transport in via proton symport (periplasm)
   alpha-D-galactose [periplasm] + hydron [periplasm] => alpha-D-galactose [cytosol] + hydron [cytosol]
   Genes: ECAGCDON_02858

78. Fumarate transport via proton symport (2 H) (periplasm)
   fumarate(2-) [periplasm] + 2 hydron [periplasm] => fumarate(2-) [cytosol] + 2 hydron [cytosol]
   Genes: ECAGCDON_03440

79. Fumarate transport via proton symport (3 H) (periplasm)
   fumarate(2-) [periplasm] + 3 hydron [periplasm] => fumarate(2-) [cytosol] + 3 hydron [cytosol]
   Genes: ECAGCDON_04065 or ECAGCDON_04049 or ECAGCDON_00524

80. cytidine transport in via proton symport (periplasm)
   cytidine [periplasm] + hydron [periplasm] => cytidine [cytosol] + hydron [cytosol]
   Genes: ECAGCDON_02310 or ECAGCDON_02879

81. deoxyadenosine transport in via proton symport (periplasm)
   2'-deoxyadenosine [periplasm] + hydron [periplasm] => 2'-deoxyadenosine [cytosol] + hydron [cytosol]
   Genes: ECAGCDON_02310 or ECAGCDON_02879

82. deoxycytidine transport in via proton symport (periplasm)
   2'-deoxycytidine [periplasm] + hydron [periplasm] => 2'-deoxycytidine [cytosol] + hydron [cytosol]
   Genes: ECAGCDON_02310 or ECAGCDON_02879

83. Lysine/Cadaverine antiporter (periplasm)
   cadaverine(2+) [cytosol] + hydron [periplasm] + L-lysinium(1+) [periplasm] => cadaverine(2+) [periplasm] + hydron [cytosol] + L-lysinium(1+) [cytosol]
   Genes: ECAGCDON_04059

84. L-lysine transport out via proton antiport (cytoplasm to periplasm)
   hydron [periplasm] + L-lysinium(1+) [cytosol] => hydron [cytosol] + L-lysinium(1+) [periplasm]
   Genes: ECAGCDON_02841 or ECAGCDON_00775

85. L-lysine transport via ABC system (periplasm), EC 3.6.3.21
   ATP(4-) [cytosol] + H2O [cytosol] + L-lysinium(1+) [periplasm] => ADP(3-) [cytosol] + hydron [cytosol] + L-lysinium(1+) [cytosol] + phosphate [cytosol]
   Genes: ECAGCDON_02226 and ECAGCDON_02224 and ECAGCDON_02228 and ECAGCDON_02225

86. L-lysine transport in via proton symport (periplasm)
   hydron [periplasm] + L-lysinium(1+) [periplasm] => hydron [cytosol] + L-lysinium(1+) [cytosol]
   Genes: ECAGCDON_02070

87. enterochelin transport (secretion)
   enterobactin [cytosol] + hydron [periplasm] => enterobactin [periplasm] + hydron [cytosol]
   Genes: ECAGCDON_00492

88. putrescine transport in via proton symport
   hydron [periplasm] + 1,4-butanediammonium [periplasm] => hydron [cytosol] + 1,4-butanediammonium [cytosol]
   Genes: ECAGCDON_00591 or ECAGCDON_01206 or ECAGCDON_01927

89. putrescine/ornithine antiporter (periplasm)
   L-ornithinium(1+) [cytosol] + 1,4-butanediammonium [periplasm] <=> L-ornithinium(1+) [periplasm] + 1,4-butanediammonium [cytosol]
   Genes: ECAGCDON_00591

90. ornithine transport via ABC system (periplasm), EC 3.6.3.21
   ATP(4-) [cytosol] + H2O [cytosol] + L-ornithinium(1+) [periplasm] => ADP(3-) [cytosol] + hydron [cytosol] + L-ornithinium(1+) [cytosol] + phosphate [cytosol]
   Genes: ECAGCDON_02225 and ECAGCDON_02226 and ECAGCDON_02224 and ECAGCDON_02228

91. arginine/ornithine antiporter (periplasm)
   L-argininium(1+) [periplasm] + L-ornithinium(1+) [cytosol] <=> L-argininium(1+) [cytosol] + L-ornithinium(1+) [periplasm]
   Genes: ECAGCDON_01515

92. Arginine/agmatine antiport (periplasm)
   agmatinium(2+) [cytosol] + L-argininium(1+) [periplasm] <=> agmatinium(2+) [periplasm] + L-argininium(1+) [cytosol]
   Genes: ECAGCDON_04041

93. L-arginine transport out via proton antiport (cytoplasm to periplasm)
   L-argininium(1+) [cytosol] + hydron [periplasm] => L-argininium(1+) [periplasm] + hydron [cytosol]
   Genes: ECAGCDON_02841

94. L-arginine transport via ABC system (periplasm), EC 3.6.3.21
   L-argininium(1+) [periplasm] + ATP(4-) [cytosol] + H2O [cytosol] => ADP(3-) [cytosol] + L-argininium(1+) [cytosol] + hydron [cytosol] + phosphate [cytosol]
   Genes: (ECAGCDON_02226 and ECAGCDON_02224 and ECAGCDON_02228 and ECAGCDON_02225) or (ECAGCDON_00765 and ECAGCDON_00761 and ECAGCDON_00764 and ECAGCDON_00763 and ECAGCDON_00762)

95. Lipoate transport via proton symport (periplasm)
   hydron [periplasm] + (R)-lipoic acid [periplasm] => hydron [cytosol] + (R)-lipoic acid [cytosol]

96. shikimate transport in via proton symport (periplasm)
   hydron [periplasm] + shikimate [periplasm] => hydron [cytosol] + shikimate [cytosol]
   Genes: ECAGCDON_01893

97. melibiose transport in via symport (periplasm)
   hydron [periplasm] + melibiose [periplasm] => hydron [cytosol] + melibiose [cytosol]
   Genes: ECAGCDON_04046

98. melibiose transport in via antiport (periplasm)
   hydron [periplasm] + melibiose [cytosol] => hydron [cytosol] + melibiose [periplasm]
   Genes: ECAGCDON_01438

99. L-rhamnose transport via proton symport (periplasm)
   hydron [periplasm] + L-rhamnopyranose [periplasm] => hydron [cytosol] + L-rhamnopyranose [cytosol]
   Genes: ECAGCDON_03827

100. inosine transport in via proton symport (periplasm)
   hydron [periplasm] + inosine [periplasm] => hydron [cytosol] + inosine [cytosol]
   Genes: ECAGCDON_02879 or ECAGCDON_02325 or ECAGCDON_02310

101. inosine transport out via proton antiport (perisplasm)
   hydron [periplasm] + inosine [cytosol] => hydron [cytosol] + inosine [periplasm]
   Genes: ECAGCDON_03581

102. L-Lyxose transport via proton symport (periplasm)
   hydron [periplasm] + L-lyxopyranose [periplasm] => hydron [cytosol] + L-lyxopyranose [cytosol]
   Genes: ECAGCDON_03827

103. Lactose transport via proton aniport (periplasm)
   hydron [periplasm] + lactose [cytosol] => hydron [cytosol] + lactose [periplasm]
   Genes: ECAGCDON_01438 or ECAGCDON_02084 or ECAGCDON_00067

104. Lactose transport via proton symport (periplasm)
   hydron [periplasm] + lactose [periplasm] => hydron [cytosol] + lactose [cytosol]
   Genes: GAP

105. D-glucose transport in via proton symport (periplasm)
   D-glucopyranose [periplasm] + hydron [periplasm] => D-glucopyranose [cytosol] + hydron [cytosol]
   Genes: ECAGCDON_02858

106. xanthine transport in via proton symport (periplasm)
   hydron [periplasm] + 7H-xanthine [periplasm] => hydron [cytosol] + 7H-xanthine [cytosol]
   Genes: ECAGCDON_02801 or ECAGCDON_03571 or ECAGCDON_02806

107. xanthine reversible transport (periplasm)
   7H-xanthine [periplasm] <=> 7H-xanthine [cytosol]

108. guanine transport in via proton symport (periplasm)
   guanine [periplasm] + hydron [periplasm] => guanine [cytosol] + hydron [cytosol]
   Genes: ECAGCDON_03571

109. Guanine transport via diffusion (periplasm)
   guanine [periplasm] <=> guanine [cytosol]
   Genes: ECAGCDON_02803 or ECAGCDON_03988

110. formate transport via proton symport (uptake only, periplasm)
   formate [periplasm] + hydron [periplasm] => formate [cytosol] + hydron [cytosol]
   Genes: ECAGCDON_00805 or ECAGCDON_02414

111. formate transport via diffusion (cytoplasm to periplasm)
   formate [cytosol] => formate [periplasm]
   Genes: ECAGCDON_00805 or ECAGCDON_02414

112. manganese (Mn+2) transport in via proton symport (periplasm)
   hydron [periplasm] + manganese(2+) [periplasm] => hydron [cytosol] + manganese(2+) [cytosol]
   Genes: ECAGCDON_02309

113. L-homoserineserine efflux via proton symport
   hydron [periplasm] + L-homoserine [cytosol] => hydron [cytosol] + L-homoserine [periplasm]
   Genes: ECAGCDON_00714 or ECAGCDON_03742

114. uracil transport in via proton symport (periplasm)
   hydron [periplasm] + uracil [periplasm] => hydron [cytosol] + uracil [cytosol]
   Genes: ECAGCDON_02419 or ECAGCDON_00909

115. uracil export via facillitated diffusion (periplasm)
   uracil [cytosol] => uracil [periplasm]

116. guanosine transport in via proton symport (periplasm)
   guanosine [periplasm] + hydron [periplasm] => guanosine [cytosol] + hydron [cytosol]
   Genes: ECAGCDON_02879

117. guanosine transport out via proton antiport (periplasm)
   guanosine [cytosol] + hydron [periplasm] => guanosine [periplasm] + hydron [cytosol]
   Genes: ECAGCDON_03581

118. Glycine betaine transport via proton symport (periplasm)
   glycine betaine [periplasm] + hydron [periplasm] => glycine betaine [cytosol] + hydron [cytosol]
   Genes: ECAGCDON_01714 or ECAGCDON_04036

119. Glycine betaine transport via proton antiport (periplasm)
   glycine betaine [cytosol] + hydron [periplasm] => glycine betaine [periplasm] + hydron [cytosol]
   Genes: ECAGCDON_00439

120. Glycine betaine transport via ABC system (periplasm)
   ATP(4-) [cytosol] + glycine betaine [periplasm] + H2O [cytosol] => ADP(3-) [cytosol] + glycine betaine [cytosol] + hydron [cytosol] + phosphate [cytosol]
   Genes: (ECAGCDON_02046 and ECAGCDON_02044 and ECAGCDON_02045 and ECAGCDON_02043) or (ECAGCDON_02593 and ECAGCDON_02595 and ECAGCDON_02594)

121. D-galactonate transport via proton symport (periplasm)
   D-galactonate [periplasm] + hydron [periplasm] => D-galactonate [cytosol] + hydron [cytosol]
   Genes: ECAGCDON_03612

122. D-serine transport in via proton symport (periplasm)
   hydron [periplasm] + D-serine [periplasm] => hydron [cytosol] + D-serine [cytosol]
   Genes: ECAGCDON_04137

123. L-threonine efflux transport via proton antiport (periplasm)
   hydron [periplasm] + L-threonine zwitterion [cytosol] => hydron [cytosol] + L-threonine zwitterion [periplasm]
   Genes: ECAGCDON_00714 or ECAGCDON_03741

124. L-threonine transport via ABC system (periplasm)
   ATP(4-) [cytosol] + H2O [cytosol] + L-threonine zwitterion [periplasm] => ADP(3-) [cytosol] + hydron [cytosol] + phosphate [cytosol] + L-threonine zwitterion [cytosol]
   Genes: ECAGCDON_03364 and ECAGCDON_03363 and ECAGCDON_03368 and ECAGCDON_03365 and ECAGCDON_03362

125. L-threonine  via sodium symport (periplasm)
   sodium(1+) [periplasm] + L-threonine zwitterion [periplasm] => sodium(1+) [cytosol] + L-threonine zwitterion [cytosol]
   Genes: ECAGCDON_03001

126. L-threonine reversible transport via proton symport (periplasm)
   hydron [periplasm] + L-threonine zwitterion [periplasm] => hydron [cytosol] + L-threonine zwitterion [cytosol]
   Genes: ECAGCDON_03026

127. Orotate transport via proton symport (2 H) (periplasm)
   2 hydron [periplasm] + orotate [periplasm] => 2 hydron [cytosol] + orotate [cytosol]
   Genes: ECAGCDON_03440

128. D-Malate transport via proton symport (2 H) (periplasm)
   2 hydron [periplasm] + (R)-malate(2-) [periplasm] => 2 hydron [cytosol] + (R)-malate(2-) [cytosol]
   Genes: ECAGCDON_03440

129. choline transport via proton symport (periplasm)
   choline [periplasm] + hydron [periplasm] => choline [cytosol] + hydron [cytosol]
   Genes: ECAGCDON_01714

130. choline transport via proton antiport (periplasm)
   choline [cytosol] + hydron [periplasm] => choline [periplasm] + hydron [cytosol]
   Genes: ECAGCDON_00439

131. choline transport via ABC system (periplasm)
   ATP(4-) [cytosol] + choline [periplasm] + H2O [cytosol] => ADP(3-) [cytosol] + choline [cytosol] + hydron [cytosol] + phosphate [cytosol]
   Genes: ECAGCDON_02044 and ECAGCDON_02043 and ECAGCDON_02046 and ECAGCDON_02045

132. Fructoselysine transport via proton symport (periplasm)
   fructosyllysine(1+) [periplasm] + hydron [periplasm] => fructosyllysine(1+) [cytosol] + hydron [cytosol]
   Genes: ECAGCDON_03280

133. psicoselysine transport via proton symport (periplasm)
   hydron [periplasm] + psicosyllysine(1+) [periplasm] => hydron [cytosol] + psicosyllysine(1+) [cytosol]
   Genes: ECAGCDON_03280

134. L-phenylalanine transport out (periplasm)
   L-phenylalanine zwitterion [cytosol] => L-phenylalanine zwitterion [periplasm]
   Genes: ECAGCDON_01383

135. L-tyrosine transport out (periplasm)
   L-tyrosine [cytosol] => L-tyrosine [periplasm]
   Genes: ECAGCDON_01383

136. L-tryptophan transport out (periplasm)
   L-tryptophan zwitterion [cytosol] => L-tryptophan zwitterion [periplasm]
   Genes: ECAGCDON_01383

137. taurine transport via ABC system (periplasm), EC 3.6.3.36
   ATP(4-) [cytosol] + H2O [cytosol] + taurine [periplasm] => ADP(3-) [cytosol] + hydron [cytosol] + phosphate [cytosol] + taurine [cytosol]
   Genes: ECAGCDON_00266 and ECAGCDON_00268 and ECAGCDON_00267

138. NMN transport via NMN glycohydrolase (periplasm), EC 3.2.2.14
   H2O [cytosol] + NMN(-) [periplasm] => hydron [cytosol] + nicotinamide [cytosol] + D-ribofuranose 5-phosphate(2-) [cytosol]

139. thiamine transport via ABC system (periplasm)
   ATP(4-) [cytosol] + H2O [cytosol] + thiamine(1+) [periplasm] => ADP(3-) [cytosol] + hydron [cytosol] + phosphate [cytosol] + thiamine(1+) [cytosol]
   Genes: ECAGCDON_00062 and ECAGCDON_00064 and ECAGCDON_00063

140. trehalose transport via PEP:Pyr PTS (periplasm), EC 2.7.1.69
   phosphonatoenolpyruvate [cytosol] + alpha,alpha-trehalose [periplasm] => pyruvate [cytosol] + alpha,alpha-trehalose 6-phosphate(2-) [cytosol]
   Genes: ECAGCDON_02337 and ECAGCDON_04167 and ECAGCDON_02336 and ECAGCDON_02335

141. D-xylose transport via ABC system (periplasm)
   ATP(4-) [cytosol] + H2O [cytosol] + D-xylopyranose [periplasm] => ADP(3-) [cytosol] + hydron [cytosol] + phosphate [cytosol] + D-xylopyranose [cytosol]
   Genes: ECAGCDON_03483 and ECAGCDON_03481 and ECAGCDON_03482

142. Cob(1)alamin transport via ABC system (periplasm), EC 3.6.3.33
   ATP(4-) [cytosol] + cob(I)alamin(1-) [periplasm] + H2O [cytosol] => ADP(3-) [cytosol] + cob(I)alamin(1-) [cytosol] + hydron [cytosol] + phosphate [cytosol]
   Genes: ECAGCDON_01623 and ECAGCDON_00151 and ECAGCDON_01625

143. N-Acetyl-D-glucosamine transport via PEP:Pyr PTS  (periplasm)
   N-acetyl-D-glucosamine [periplasm] + phosphonatoenolpyruvate [cytosol] => N-acetyl-D-glucosamine 6-phosphate(2-) [cytosol] + pyruvate [cytosol]
   Genes: (ECAGCDON_02336 and ECAGCDON_02337 and ECAGCDON_02335 and ECAGCDON_01001) or (ECAGCDON_02335 and ECAGCDON_02336 and ECAGCDON_00578)

144. N-acetyl-D-mannosamine transport via PTS  (periplasm)
   N-acetyl-D-mannosamine [periplasm] + phosphonatoenolpyruvate [cytosol] => N-acetyl-D-mannopyranosamine 6-phosphate(2-) [cytosol] + pyruvate [cytosol]
   Genes: ECAGCDON_02335 and ECAGCDON_01732 and ECAGCDON_02336 and ECAGCDON_01731 and ECAGCDON_01733

145. M-diaminopimelic acid ABC transport (periplasm)
   meso-2,6-diaminopimelic acid dizwitterion [periplasm] + ATP(4-) [cytosol] + H2O [cytosol] => meso-2,6-diaminopimelic acid dizwitterion [cytosol] + ADP(3-) [cytosol] + hydron [cytosol] + phosphate [cytosol]

146. Na+/Acetate symport (periplasm)
   acetate [periplasm] + sodium(1+) [periplasm] => acetate [cytosol] + sodium(1+) [cytosol]
   Genes: ECAGCDON_03991

147. Dihydroxyacetone transport via facilitated diffusion (periplasm)
   dihydroxyacetone [periplasm] <=> dihydroxyacetone [cytosol]

148. D-allose transport via ABC system (periplasm)
   aldehydo-D-allose [periplasm] + ATP(4-) [cytosol] + H2O [cytosol] => ADP(3-) [cytosol] + aldehydo-D-allose [cytosol] + hydron [cytosol] + phosphate [cytosol]
   Genes: ECAGCDON_04013 and ECAGCDON_04014 and ECAGCDON_04012

149. L-aspartate transport via ABC system (periplasm), EC 3.6.3.21
   L-aspartate(1-) [periplasm] + ATP(4-) [cytosol] + H2O [cytosol] => ADP(3-) [cytosol] + L-aspartate(1-) [cytosol] + hydron [cytosol] + phosphate [cytosol]
   Genes: ECAGCDON_00557 and ECAGCDON_00555 and ECAGCDON_00558 and ECAGCDON_00556

150. Hypoxanthine transport (periplasm)
   hypoxanthine [periplasm] <=> hypoxanthine [cytosol]
   Genes: ECAGCDON_03988 or ECAGCDON_02803

151. Nicotinic acid uptake (periplasm)
   nicotinate [periplasm] => nicotinate [cytosol]

152. Carnitine/butyrobetaine antiporter (periplasm)
   (R)-carnitine [periplasm] + 4-(trimethylammonio)butanoate [cytosol] => (R)-carnitine [cytosol] + 4-(trimethylammonio)butanoate [periplasm]
   Genes: ECAGCDON_00037

153. D-fructose transport via PEP:Pyr PTS (periplasm)
   beta-D-fructofuranose [periplasm] + phosphonatoenolpyruvate [cytosol] => beta-D-fructofuranose 1-phosphate(2-) [cytosol] + pyruvate [cytosol]
   Genes: ECAGCDON_02335 and ECAGCDON_02081 and ECAGCDON_02083 and ECAGCDON_02336

154. D-sorbitol transport via PEP:Pyr PTS (periplasm)
   phosphonatoenolpyruvate [cytosol] + D-glucitol [periplasm] => pyruvate [cytosol] + D-glucitol 6-phosphate(2-) [cytosol]
   Genes: ECAGCDON_02336 and ECAGCDON_02621 and ECAGCDON_02620 and ECAGCDON_02619 and ECAGCDON_02335

155. butanesulfonate transport via ABC system (periplasm)
   ATP(4-) [cytosol] + butane-1-sulfonate [periplasm] + H2O [cytosol] => ADP(3-) [cytosol] + butane-1-sulfonate [cytosol] + hydron [cytosol] + phosphate [cytosol]
   Genes: (ECAGCDON_00835 and ECAGCDON_00834 and ECAGCDON_00837) or (ECAGCDON_00267 and ECAGCDON_00266 and ECAGCDON_00268)

156. ethanesulfonate transport via ABC system (periplasm)
   ATP(4-) [cytosol] + ethanesulfonate [periplasm] + H2O [cytosol] => ADP(3-) [cytosol] + ethanesulfonate [cytosol] + hydron [cytosol] + phosphate [cytosol]
   Genes: ECAGCDON_00835 and ECAGCDON_00834 and ECAGCDON_00837

157. sulfoacetate transport via ABC system (periplasm)
   ATP(4-) [cytosol] + H2O [cytosol] + sulfonatoacetate [periplasm] => ADP(3-) [cytosol] + hydron [cytosol] + phosphate [cytosol] + sulfonatoacetate [cytosol]
   Genes: ECAGCDON_00835 and ECAGCDON_00834 and ECAGCDON_00837

158. protoheme transport via ABC system (periplasm), EC 3.6.3.41
   ATP(4-) [cytosol] + H2O [cytosol] + ferroheme b(2-) [cytosol] => ADP(3-) [cytosol] + hydron [cytosol] + ferroheme b(2-) [periplasm] + phosphate [cytosol]
   Genes: ECAGCDON_02112 and ECAGCDON_02113 and ECAGCDON_02111 and ECAGCDON_02114 and ECAGCDON_02115

Subsystem: Transport, Inner Membrane